Carbon metabolism - Magallana gigas (Pacific oyster)
KEGG pathway crg01200
Organism: Magallana gigas (Pacific oyster) (Eukaryotes > Animals > other Protostomes > Mollusks)
Genes are placed on KEGG's reference pathway by orthology. The organism may not use every step.
Class: Pathway map

Carbon metabolism is the most basic aspect of life. This map presents an overall view of central carbon metabolism, where the number of carbons is shown for each compound denoted by a circle, excluding a cofactor (CoA, CoM, THF, or THMPT) that is replaced by an asterisk. The map contains carbon utilization pathways of glycolysis (map00010), pentose phosphate pathway (map00030), and citrate cycle (map00020), and six known carbon fixation pathways (map00710 and map00720) as well as some pathways of methane metabolism (map00680). The six carbon fixation pathways are: (1) reductive pentose phosphate cycle (Calvin cycle) in plants and cyanobacteria that perform oxygenic photosynthesis, (2) reductive citrate cycle in photosynthetic green sulfur bacteria and some chemolithoautotrophs, (3) 3-hydroxypropionate bi-cycle in photosynthetic green nonsulfur bacteria, two variants of 4-hydroxybutyrate pathways in Crenarchaeota called (4) hydroxypropionate-hydroxybutyrate cycle and (5) dicarboxylate-hydroxybutyrate cycle, and (6) reductive acetyl-CoA pathway in methanogenic bacteria.

[Pentose phosphate pathway (Pentose phosphate cycle) (module M00004, complete in this genome)]
(1) beta-D-Glucose 6-phosphate => D-Glucono-1,5-lactone 6-phosphate. beta-D-Glucose 6-phosphate + NADP+ <=> D-Glucono-1,5-lactone 6-phosphate + NADPH + H+ (R02736, EC 1.1.1.363, 1.1.1.49). Catalysed by glucose-6-phosphate 1-dehydrogenase: G6pd (105317286); hexose-6-phosphate dehydrogenase: 105340439. Alternatively: beta-D-Glucose 6-phosphate + NAD+ <=> D-Glucono-1,5-lactone 6-phosphate + NADH + H+ (R10907, EC 1.1.1.363). Catalysed by glucose-6-phosphate 1-dehydrogenase: G6pd.
(2) D-Glucono-1,5-lactone 6-phosphate => 6-Phospho-D-gluconate. D-Glucono-1,5-lactone 6-phosphate + H2O <=> 6-Phospho-D-gluconate (R02035, EC 3.1.1.31). Catalysed by 6-phosphogluconolactonase: 105320092; hexose-6-phosphate dehydrogenase: 105340439.
(3) 6-Phospho-D-gluconate => D-Ribulose 5-phosphate. 6-Phospho-D-gluconate + NADP+ <=> D-Ribulose 5-phosphate + CO2 + NADPH + H+ (R01528, EC 1.1.1.44). Catalysed by 6-phosphogluconate dehydrogenase: 105345317. Alternatively: 6-Phospho-D-gluconate + NAD+ <=> D-Ribulose 5-phosphate + CO2 + NADH + H+ (R10221, EC 1.1.1.343). Catalysed by 6-phosphogluconate dehydrogenase: 105345317.
(4) D-Ribulose 5-phosphate <=> D-Xylulose 5-phosphate (R01529, EC 5.1.3.1). Catalysed by ribulose-phosphate 3-epimerase: 105331731.
(5) From the product of step 3: D-Ribulose 5-phosphate <=> D-Ribose 5-phosphate. D-Ribose 5-phosphate <=> D-Ribulose 5-phosphate (R01056, EC 5.3.1.6). Catalysed by ribose 5-phosphate isomerase A: 105334367.
(6) D-Ribose 5-phosphate + D-Xylulose 5-phosphate <=> Sedoheptulose 7-phosphate + D-Glyceraldehyde 3-phosphate. Sedoheptulose 7-phosphate + D-Glyceraldehyde 3-phosphate <=> D-Ribose 5-phosphate + D-Xylulose 5-phosphate (R01641, EC 2.2.1.1). Catalysed by transketolase: 105328534.
(7) Sedoheptulose 7-phosphate + D-Glyceraldehyde 3-phosphate <=> D-Erythrose 4-phosphate + D-Fructose 6-phosphate (R08575, EC 2.2.1.2). Catalysed by transaldolase: 105335180.
(8) D-Erythrose 4-phosphate + D-Xylulose 5-phosphate <=> D-Fructose 6-phosphate + D-Glyceraldehyde 3-phosphate. D-Fructose 6-phosphate + D-Glyceraldehyde 3-phosphate <=> D-Erythrose 4-phosphate + D-Xylulose 5-phosphate (R01067, EC 2.2.1.1). Catalysed by transketolase: 105328534.
(9) D-Fructose 6-phosphate <=> alpha-D-Glucose 6-phosphate. alpha-D-Glucose 6-phosphate <=> D-Fructose 6-phosphate (R13199, EC 5.3.1.9). Catalysed by glucose-6-phosphate isomerase: 105332291, 136269563.
(10) alpha-D-Glucose 6-phosphate <=> beta-D-Glucose 6-phosphate (R02739, EC 5.3.1.9). Catalysed by glucose-6-phosphate isomerase: 105332291, 136269563.

[Glycolysis (Embden-Meyerhof pathway), glucose => pyruvate (module M00001, complete in this genome)]
(1) alpha-D-Glucose => alpha-D-Glucose 6-phosphate. ATP + alpha-D-Glucose <=> ADP + alpha-D-Glucose 6-phosphate (R01786, EC 2.7.1.1). Catalysed by hexokinase: 105317783, 105330845, 105346675. Alternatively: alpha-D-Glucose + ADP <=> alpha-D-Glucose 6-phosphate + AMP (R09085, EC 2.7.1.147). Catalysed by ADP-dependent glucokinase: 105325828, 105345955.
(2) alpha-D-Glucose 6-phosphate <=> D-Fructose 6-phosphate. Reaction R13199 (105332291, 136269563), as in step 9 of module M00004.
(3) D-Fructose 6-phosphate => D-Fructose 1,6-bisphosphate. ATP + D-Fructose 6-phosphate <=> ADP + D-Fructose 1,6-bisphosphate (R00756, EC 2.7.1.11). Catalysed by 6-phosphofructokinase 1: 105330927.
(4) D-Fructose 1,6-bisphosphate <=> Glycerone phosphate + D-Glyceraldehyde 3-phosphate (R01068, EC 4.1.2.13). Catalysed by fructose-bisphosphate aldolase, class I: 105335896, 105338126.
(5) Glycerone phosphate <=> D-Glyceraldehyde 3-phosphate. D-Glyceraldehyde 3-phosphate <=> Glycerone phosphate (R01015, EC 5.3.1.1). Catalysed by triosephosphate isomerase (TIM): 105347662.
(6) D-Glyceraldehyde 3-phosphate <=> 3-Phospho-D-glyceroyl phosphate. D-Glyceraldehyde 3-phosphate + Orthophosphate + NAD+ <=> 3-Phospho-D-glyceroyl phosphate + NADH + H+ (R01061, EC 1.2.1.12). Catalysed by glyceraldehyde 3-phosphate dehydrogenase (phosphorylating): 105340512.
(7) 3-Phospho-D-glyceroyl phosphate <=> 3-Phospho-D-glycerate. ATP + 3-Phospho-D-glycerate <=> ADP + 3-Phospho-D-glyceroyl phosphate (R01512, EC 2.7.2.3). Catalysed by phosphoglycerate kinase: 105322313.
(8) 3-Phospho-D-glycerate <=> 2-Phospho-D-glycerate. 2-Phospho-D-glycerate <=> 3-Phospho-D-glycerate (R01518, EC 5.4.2.11). Catalysed by 2,3-bisphosphoglycerate-dependent phosphoglycerate mutase: 105347640.
(9) 2-Phospho-D-glycerate <=> Phosphoenolpyruvate. 2-Phospho-D-glycerate <=> Phosphoenolpyruvate + H2O (R00658, EC 4.2.1.11). Catalysed by enolase 1/2/3: 105334471; enolase 4: 105323703.
(10) Phosphoenolpyruvate => Pyruvate. ATP + Pyruvate <=> ADP + Phosphoenolpyruvate (R00200, EC 2.7.1.40). Catalysed by pyruvate kinase: 105330868, 105335442.

[Citrate cycle (TCA cycle, Krebs cycle) (module M00009, complete in this genome)]
(1) Acetyl-CoA + Oxaloacetate <=> Citrate. Citrate + CoA <=> Acetyl-CoA + H2O + Oxaloacetate (R00351, EC 2.3.3.1). Catalysed by citrate synthase: 105328869.
(2) Citrate => Isocitrate. Citrate <=> cis-Aconitate + H2O (R01325, EC 4.2.1.3). Catalysed by aconitate hydratase: 105317044, 105338798. Then: Isocitrate <=> cis-Aconitate + H2O (R01900, EC 4.2.1.3). Catalysed by aconitate hydratase: 105317044, 105338798. Alternatively: Citrate <=> Isocitrate (R01324, EC 4.2.1.3). Catalysed by aconitate hydratase: 105317044, 105338798.
(3) Isocitrate => 2-Oxoglutarate. Isocitrate + NADP+ <=> Oxalosuccinate + NADPH + H+ (R01899, EC 1.1.1.42). Catalysed by isocitrate dehydrogenase: 105330227, 105343391. Then: Oxalosuccinate <=> 2-Oxoglutarate + CO2 (R00268, EC 1.1.1.42). Catalysed by isocitrate dehydrogenase: 105330227, 105343391. Alternatively: Isocitrate + NADP+ <=> 2-Oxoglutarate + CO2 + NADPH + H+ (R00267, EC 1.1.1.42). Catalysed by isocitrate dehydrogenase: 105330227, 105343391. Alternatively: Isocitrate + NAD+ <=> 2-Oxoglutarate + CO2 + NADH + H+ (R00709, EC 1.1.1.41). Catalysed by isocitrate dehydrogenase (NAD+): 105326646, 105334926, 105349203.
(4) 2-Oxoglutarate + Enzyme N6-(lipoyl)lysine => [Dihydrolipoyllysine-residue succinyltransferase] S-succinyldihydrolipoyllysine. 2-Oxoglutarate + Thiamin diphosphate <=> 3-Carboxy-1-hydroxypropyl-ThPP + CO2 (R00621, EC 1.2.4.2). Catalysed by 2-oxoglutarate dehydrogenase E1 component: 105334026. Then: 3-Carboxy-1-hydroxypropyl-ThPP + Enzyme N6-(lipoyl)lysine <=> [Dihydrolipoyllysine-residue succinyltransferase] S-succinyldihydrolipoyllysine + Thiamin diphosphate (R03316, EC 1.2.4.2). Catalysed by 2-oxoglutarate dehydrogenase E1 component: 105334026. Alternatively: 2-Oxoglutarate + Enzyme N6-(lipoyl)lysine <=> [Dihydrolipoyllysine-residue succinyltransferase] S-succinyldihydrolipoyllysine + CO2 (R01700, EC 1.2.4.2). Catalysed by 2-oxoglutarate dehydrogenase E1 component: 105334026.
(5) [Dihydrolipoyllysine-residue succinyltransferase] S-succinyldihydrolipoyllysine => Succinyl-CoA + Enzyme N6-(dihydrolipoyl)lysine. Succinyl-CoA + Enzyme N6-(dihydrolipoyl)lysine <=> CoA + [Dihydrolipoyllysine-residue succinyltransferase] S-succinyldihydrolipoyllysine (R02570, EC 2.3.1.61). Catalysed by 2-oxoglutarate dehydrogenase E2 component (dihydrolipoamide succinyltransferase): 105345932.
(6) Enzyme N6-(dihydrolipoyl)lysine => Enzyme N6-(lipoyl)lysine. Enzyme N6-(dihydrolipoyl)lysine + NAD+ <=> Enzyme N6-(lipoyl)lysine + NADH + H+ (R07618, EC 1.8.1.4). Catalysed by dihydrolipoyl dehydrogenase: 105339502.
(7) Succinyl-CoA <=> Succinate. GTP + Succinate + CoA <=> GDP + Orthophosphate + Succinyl-CoA (R00432, EC 6.2.1.4). Catalysed by succinyl-CoA synthetase alpha subunit: 105319941; succinyl-CoA synthetase beta subunit: 105326324, 105328773. Alternatively: ITP + Succinate + CoA <=> IDP + Orthophosphate + Succinyl-CoA (R00727, EC 6.2.1.4). Catalysed by succinyl-CoA synthetase alpha subunit: 105319941; succinyl-CoA synthetase beta subunit: 105326324, 105328773.
(8) Succinate <=> Fumarate. Quinone + Succinate <=> Hydroquinone + Fumarate (R02164, EC 1.3.5.1). Catalysed by succinate dehydrogenase (ubiquinone) flavoprotein subunit: 105337089; succinate dehydrogenase (ubiquinone) iron-sulfur subunit: 105341248; succinate dehydrogenase (ubiquinone) cytochrome b560 subunit: 105332143; succinate dehydrogenase (ubiquinone) membrane anchor subunit: 105338659.
(9) Fumarate <=> (S)-Malate. (S)-Malate <=> Fumarate + H2O (R01082, EC 4.2.1.2). Catalysed by fumarate hydratase, class I: 105322330; fumarate hydratase, class II: 105320391.
(10) (S)-Malate <=> Oxaloacetate. (S)-Malate + NAD+ <=> Oxaloacetate + NADH + H+ (R00342, EC 1.1.1.37). Catalysed by malate dehydrogenase: 105343888; malate dehydrogenase: 105333137.

[Glycine cleavage system (module M00621, complete in this genome)]
(1) Glycine + Lipoylprotein <=> [Protein]-S8-aminomethyldihydrolipoyllysine + CO2 (R03425, EC 1.4.4.2). Catalysed by glycine cleavage system P protein (glycine dehydrogenase): 105333668.
(2) [Protein]-S8-aminomethyldihydrolipoyllysine + Tetrahydrofolate <=> Dihydrolipoylprotein + 5,10-Methylenetetrahydrofolate + Ammonia (R04125, EC 2.1.2.10). Catalysed by glycine cleavage system T protein (aminomethyltransferase): 105333231, 117685666.
(3) Dihydrolipoylprotein => Lipoylprotein. Dihydrolipoylprotein + NAD+ <=> Lipoylprotein + NADH + H+ (R03815, EC 1.8.1.4). Catalysed by dihydrolipoyl dehydrogenase: 105339502.
(4) From the substrate of step 2: Glycine + Tetrahydrofolate => Ammonia + 5,10-Methylenetetrahydrofolate. Glycine + Tetrahydrofolate + NAD+ <=> 5,10-Methylenetetrahydrofolate + Ammonia + CO2 + NADH + H+ (R01221, EC 1.4.1.27). Catalysed by glycine cleavage system P protein (glycine dehydrogenase): 105333668; dihydrolipoyl dehydrogenase: 105339502; glycine cleavage system T protein (aminomethyltransferase): 105333231, 117685666; glycine cleavage system H protein: 105338616.

[Serine biosynthesis, glycerate-3P => serine (module M00020, complete in this genome)]
(1) 3-Phospho-D-glycerate => 3-Phosphonooxypyruvate. 3-Phospho-D-glycerate + NAD+ <=> 3-Phosphonooxypyruvate + NADH + H+ (R01513, EC 1.1.1.95). Catalysed by D-3-phosphoglycerate dehydrogenase / 2-oxoglutarate reductase: 105337408.
(2) 3-Phosphonooxypyruvate => O-Phospho-L-serine. O-Phospho-L-serine + 2-Oxoglutarate <=> 3-Phosphonooxypyruvate + L-Glutamate (R04173, EC 2.6.1.52). Catalysed by phosphoserine aminotransferase: 105325247.
(3) O-Phospho-L-serine => L-Serine. O-Phospho-L-serine + H2O <=> L-Serine + Orthophosphate (R00582, EC 3.1.3.3). Catalysed by phosphoserine phosphatase: 105329938.

[Propanoyl-CoA metabolism, propanoyl-CoA => succinyl-CoA (module M00741, complete in this genome)]
(1) Propanoyl-CoA => (S)-Methylmalonyl-CoA. ATP + Propanoyl-CoA + HCO3- <=> ADP + Orthophosphate + (S)-Methylmalonyl-CoA (R01859, EC 6.4.1.3). Catalysed by propionyl-CoA carboxylase alpha subunit: 105330479; propionyl-CoA carboxylase beta subunit: 105329204.
(2) (S)-Methylmalonyl-CoA => (R)-Methylmalonyl-CoA. (R)-Methylmalonyl-CoA <=> (S)-Methylmalonyl-CoA (R02765, EC 5.1.99.1). Catalysed by methylmalonyl-CoA/ethylmalonyl-CoA epimerase: 105324487.
(3) (R)-Methylmalonyl-CoA <=> Succinyl-CoA (R00833, EC 5.4.99.2). Catalysed by methylmalonyl-CoA mutase: 105323160.

[Reductive pentose phosphate cycle (Calvin cycle) (module M00165, partly present)]
(1) CO2 + D-Ribulose 1,5-bisphosphate => 3-Phospho-D-glycerate. Reaction R00024. No gene is listed for this step.
(2) 3-Phospho-D-glycerate <=> 3-Phospho-D-glyceroyl phosphate. Reaction R01512 (105322313), as in step 7 of module M00001.
(3) 3-Phospho-D-glyceroyl phosphate <=> D-Glyceraldehyde 3-phosphate. Reaction R01061 (105340512), as in step 6 of module M00001.
(4) D-Glyceraldehyde 3-phosphate <=> Glycerone phosphate. Reaction R01015 (105347662), as in step 5 of module M00001.
(5) D-Glyceraldehyde 3-phosphate + Glycerone phosphate <=> D-Fructose 1,6-bisphosphate. Reaction R01068 (105335896, 105338126), as in step 4 of module M00001.
(6) D-Fructose 1,6-bisphosphate => D-Fructose 6-phosphate. D-Fructose 1,6-bisphosphate + H2O <=> D-Fructose 6-phosphate + Orthophosphate (R00762, EC 3.1.3.11). Catalysed by fructose-1,6-bisphosphatase I: 105322747.
(7) D-Fructose 6-phosphate + D-Glyceraldehyde 3-phosphate <=> D-Erythrose 4-phosphate + D-Xylulose 5-phosphate. Reaction R01067 (105328534), as in step 8 of module M00004.
(8) D-Erythrose 4-phosphate + Glycerone phosphate => Sedoheptulose 1,7-bisphosphate. Sedoheptulose 1,7-bisphosphate <=> Glycerone phosphate + D-Erythrose 4-phosphate (R01829, EC 4.1.2.13). Catalysed by fructose-bisphosphate aldolase, class I: 105335896, 105338126.
(9) From the product of step 7: D-Erythrose 4-phosphate + D-Fructose 6-phosphate <=> Sedoheptulose 7-phosphate + D-Glyceraldehyde 3-phosphate. Reaction R08575 (105335180), as in step 7 of module M00004.
(10) From the product of step 8: Sedoheptulose 1,7-bisphosphate => Sedoheptulose 7-phosphate. Reaction R01845. No gene is listed for this step.
(11) Sedoheptulose 7-phosphate + D-Glyceraldehyde 3-phosphate <=> D-Ribose 5-phosphate + D-Xylulose 5-phosphate. Reaction R01641 (105328534), as in step 6 of module M00004.
(12) D-Ribose 5-phosphate <=> D-Ribulose 5-phosphate. Reaction R01056 (105334367), as in step 5 of module M00004.
(13) From the product of step 11: D-Xylulose 5-phosphate <=> D-Ribulose 5-phosphate. Reaction R01529 (105331731), as in step 4 of module M00004.
(14) D-Ribulose 5-phosphate => D-Ribulose 1,5-bisphosphate. Reaction R01523. No gene is listed for this step.

[Photorespiration (module M00532, partly present)]
(1) D-Ribulose 1,5-bisphosphate => 2-Phosphoglycolate + 3-Phospho-D-glycerate. Reaction R03140. No gene is listed for this step.
(2) 2-Phosphoglycolate => Glycolate. 2-Phosphoglycolate + H2O <=> Glycolate + Orthophosphate (R01334, EC 3.1.3.18). Catalysed by phosphoglycolate phosphatase: 105319222, 105324313, 117691077.
(3) Glycolate + Oxygen => Glyoxylate + Hydrogen peroxide. Reaction R00475. No gene is listed for this step.
(4) Hydrogen peroxide => Oxygen. 2 Hydrogen peroxide <=> Oxygen + 2 H2O (R00009, EC 1.11.1.6). Catalysed by catalase: 105339901, 105339902.
(5) From the product of step 3: Glyoxylate + L-Glutamate => 2-Oxoglutarate + Glycine. Glycine + 2-Oxoglutarate <=> Glyoxylate + L-Glutamate (R00372, EC 2.6.1.44). Catalysed by alanine-glyoxylate transaminase / (R)-3-amino-2-methylpropionate-pyruvate transaminase: 105338391; alanine-glyoxylate transaminase / serine-glyoxylate transaminase / serine-pyruvate transaminase: 105331916.
Alternative to step 5: Glyoxylate => Glycine. L-Alanine + Glyoxylate <=> Pyruvate + Glycine (R00369, EC 2.6.1.44). Catalysed by alanine-glyoxylate transaminase / (R)-3-amino-2-methylpropionate-pyruvate transaminase: 105338391; alanine-glyoxylate transaminase / serine-glyoxylate transaminase / serine-pyruvate transaminase: 105331916.
(6) Glycine => L-Serine. 5,10-Methylenetetrahydrofolate + Glycine + H2O <=> Tetrahydrofolate + L-Serine (R00945, EC 2.1.2.1). Catalysed by glycine hydroxymethyltransferase: 105323187, 105333843.
(7) L-Serine + Glyoxylate <=> Hydroxypyruvate + Glycine (R00588, EC 2.6.1.45). Catalysed by alanine-glyoxylate transaminase / serine-glyoxylate transaminase / serine-pyruvate transaminase: 105331916.
(8) Hydroxypyruvate => D-Glycerate. Reaction R01388 or R01392. No gene is listed for this step.
(9) D-Glycerate => 3-Phospho-D-glycerate. Reaction R01514. No gene is listed for this step.
(10) From the product of step 7: Glycine => Ammonia. Reaction R01221 (105333668, 105339502, 105333231, 117685666, 105338616), as in step 4 of module M00621.

[Malonate semialdehyde pathway, propanoyl-CoA => acetyl-CoA (module M00013, partly present)]
(1) Propanoyl-CoA => Propenoyl-CoA. Electron-transferring flavoprotein + Propanoyl-CoA <=> Reduced electron-transferring flavoprotein + Propenoyl-CoA (R04432, EC 1.3.8.1). Catalysed by butyryl-CoA dehydrogenase: 105344312. Alternatively: Propanoyl-CoA + Oxygen <=> Propenoyl-CoA + Hydrogen peroxide (R12356, EC 1.3.3.6). Catalysed by acyl-CoA oxidase: 105319409, 105325279, 105330585, 105339789, 105346656.
(2) Propenoyl-CoA => 3-Hydroxypropionyl-CoA. 3-Hydroxypropionyl-CoA <=> Propenoyl-CoA + H2O (R03045, EC 4.2.1.17). Catalysed by enoyl-CoA hydratase: 105341094.
(3) 3-Hydroxypropionyl-CoA => 3-Hydroxypropanoate. 3-Hydroxypropanoate + CoA <=> 3-Hydroxypropionyl-CoA + H2O (R03158, EC 3.1.2.4). Catalysed by 3-hydroxyisobutyryl-CoA hydrolase: 105332278.
(4) 3-Hydroxypropanoate => 3-Oxopropanoate. Reaction R01608. No gene is listed for this step.
(5) 3-Oxopropanoate => Acetyl-CoA. 3-Oxopropanoate + CoA + NAD+ <=> Acetyl-CoA + CO2 + NADH + H+ (R00705, EC 1.2.1.18, 1.2.1.27). Catalysed by malonate-semialdehyde dehydrogenase (acetylating) / methylmalonate-semialdehyde dehydrogenase: 105336766. Alternatively: 3-Oxopropanoate + CoA + NADP+ <=> Acetyl-CoA + CO2 + NADPH + H+ (R00706, EC 1.2.1.18). Catalysed by malonate-semialdehyde dehydrogenase (acetylating) / methylmalonate-semialdehyde dehydrogenase: 105336766.

[Further reactions]
Crotonoyl-CoA <=> (S)-3-Hydroxybutanoyl-CoA. (S)-3-Hydroxybutanoyl-CoA <=> Crotonoyl-CoA + H2O (R03026, EC 4.2.1.17). Catalysed by enoyl-CoA hydratase: 105341094.
Acetoacetyl-CoA <=> Acetyl-CoA. 2 Acetyl-CoA <=> CoA + Acetoacetyl-CoA (R00238, EC 2.3.1.9). Catalysed by acetyl-CoA C-acetyltransferase: 105339623, 105348136.
(2S)-Ethylmalonyl-CoA <=> (2R)-Ethylmalonyl-CoA (R09979, EC 5.1.99.1). Catalysed by methylmalonyl-CoA/ethylmalonyl-CoA epimerase: 105324487.
Pyruvate => Oxaloacetate. ATP + Pyruvate + HCO3- <=> ADP + Orthophosphate + Oxaloacetate (R00344, EC 6.4.1.1). Catalysed by pyruvate carboxylase: 105326362.
D-Glycerate => 2-Phospho-D-glycerate. D-Glycerate + ATP <=> 2-Phospho-D-glycerate + ADP (R08572, EC 2.7.1.165). Catalysed by glycerate 2-kinase: 105331636.
Oxaloacetate <=> L-Aspartate. L-Aspartate + 2-Oxoglutarate <=> Oxaloacetate + L-Glutamate (R00355, EC 2.6.1.1). Catalysed by aspartate aminotransferase, cytoplasmic: 105330192; aspartate aminotransferase, mitochondrial: 105318268.
Pyruvate <=> L-Alanine. L-Alanine + 2-Oxoglutarate <=> Pyruvate + L-Glutamate (R00258, EC 2.6.1.2). Catalysed by alanine transaminase: 105330743, 105333876.
Acetate => Acetyl-CoA. ATP + Acetate + CoA <=> AMP + Diphosphate + Acetyl-CoA (R00235, EC 6.2.1.1). Catalysed by acetyl-CoA synthetase: 105318496, 105319828.
Glycerone => Glycerone phosphate. ATP + Glycerone <=> ADP + Glycerone phosphate (R01011, EC 2.7.1.29). Catalysed by triose/dihydroxyacetone kinase / FAD-AMP lyase (cyclizing): 105340697, 105340698.
(S)-Malate <=> Pyruvate + CO2. (S)-Malate + NADP+ <=> Pyruvate + CO2 + NADPH + H+ (R00216, EC 1.1.1.40). Catalysed by malate dehydrogenase (oxaloacetate-decarboxylating)(NADP+): 105337061, 105339847.
O-Acetyl-L-serine + Hydrogen sulfide => L-Cysteine. O-Acetyl-L-serine + Hydrogen sulfide <=> L-Cysteine + Acetate (R00897, EC 2.5.1.47). Catalysed by cysteine synthase: 105340687.
D-Ribose 5-phosphate <=> 5-Phospho-alpha-D-ribose 1-diphosphate. ATP + D-Ribose 5-phosphate <=> AMP + 5-Phospho-alpha-D-ribose 1-diphosphate (R01049, EC 2.7.6.1). Catalysed by ribose-phosphate pyrophosphokinase: 105329847.
2-Oxoglutarate <=> L-Glutamate. L-Glutamate + NADP+ + H2O <=> 2-Oxoglutarate + Ammonia + NADPH + H+ (R00248, EC 1.4.1.3). Catalysed by glutamate dehydrogenase (NAD(P)+): 105348957.
Pyruvate => Acetyl-CoA. Pyruvate + CoA + NAD+ <=> Acetyl-CoA + CO2 + NADH + H+ (R00209, EC 1.2.1.104). Catalysed by pyruvate dehydrogenase E1 component subunit alpha: 105331349, 136271753; pyruvate dehydrogenase E1 component subunit beta: 105338756; dihydrolipoyl dehydrogenase: 105339502; pyruvate dehydrogenase E2 component (dihydrolipoyllysine-residue acetyltransferase): 105317497.
Butanoyl-CoA => Crotonoyl-CoA. Butanoyl-CoA + FAD <=> FADH2 + Crotonoyl-CoA (R01175, EC 1.3.3.6, 1.3.8.1). Catalysed by acyl-CoA oxidase: 105319409, 105325279, 105330585, 105339789, 105346656; butyryl-CoA dehydrogenase: 105344312.
2-Oxoglutarate => Succinyl-CoA. 2-Oxoglutarate + CoA + NAD+ <=> Succinyl-CoA + CO2 + NADH + H+ (R08549, EC 1.2.1.105). Catalysed by 2-oxoglutarate dehydrogenase E1 component: 105334026; dihydrolipoyl dehydrogenase: 105339502; 2-oxoglutarate dehydrogenase E2 component (dihydrolipoamide succinyltransferase): 105345932.
alpha-D-Glucose 6-phosphate <=> beta-D-Fructose 6-phosphate (R02740, EC 5.3.1.9). Catalysed by glucose-6-phosphate isomerase: 105332291, 136269563.
L-Serine => Ammonia + Pyruvate. L-Serine <=> Pyruvate + Ammonia (R00220, EC 4.3.1.17, 4.3.1.19). Catalysed by threonine dehydratase: 105331397; L-serine/L-threonine ammonia-lyase: 105345373, 105345374.
D-Gluconic acid => 6-Phospho-D-gluconate. ATP + D-Gluconic acid <=> ADP + 6-Phospho-D-gluconate (R01737, EC 2.7.1.12). Catalysed by gluconokinase: 105322129.
Formaldehyde => Formate. S-Formylglutathione + H2O <=> Formate + Glutathione (R00527, EC 3.1.2.12). Catalysed by S-formylglutathione hydrolase: 105338629.
Formaldehyde => Formate. S-(Hydroxymethyl)glutathione + NAD+ <=> S-Formylglutathione + NADH + H+ (R06983, EC 1.1.1.284). Catalysed by S-(hydroxymethyl)glutathione dehydrogenase / alcohol dehydrogenase: 105336470.
D-Glucono-1,5-lactone => D-Gluconic acid. D-Glucono-1,5-lactone + H2O <=> D-Gluconic acid (R01519, EC 3.1.1.17). Catalysed by gluconolactonase: 105330682, 105336643, 105336644, 105336648, 105347299, 136269487.

[Modules complete in this genome]
Serine biosynthesis, glycerate-3P => serine (M00020)
Citrate cycle, first carbon oxidation, oxaloacetate => 2-oxoglutarate (M00010)
Citrate cycle, second carbon oxidation, 2-oxoglutarate => oxaloacetate (M00011)
Glycolysis, core module involving three-carbon compounds (M00002)
Pentose phosphate pathway (Pentose phosphate cycle) (M00004)
PRPP biosynthesis, ribose-5P => PRPP (M00005)
Pentose phosphate pathway, oxidative phase, glucose-6P => ribulose-5P (M00006)
Glycolysis (Embden-Meyerhof pathway), glucose => pyruvate (M00001)
Pentose phosphate pathway, non-oxidative phase, fructose-6P => ribose-5P (M00007)
Citrate cycle (TCA cycle, Krebs cycle) (M00009)
Propanoyl-CoA metabolism, propanoyl-CoA => succinyl-CoA (M00741)
Glycine cleavage system (M00621)
Pyruvate oxidation, pyruvate => acetyl-CoA (M00307)
